One subsystem of gapseq_com (YunliEricHsieh/IMIC), a genome-scale metabolic model of an organism or community that the file does not name: 49 reactions and 58 genes.
The model file names no subsystems; reactions are grouped by the subsystem or pathway that their identifiers have in BiGG, VMH, KEGG or MetaCyc, so a group may be only a fragment of its pathway.

1. ATP:NAD+ 2'-phosphotransferase
   ATP-c0 + NAD-c0 => H+-c0 + ADP-c0 + NADP-c0  (c 8)
   Genes: HLX50_08140 and HLX50_21235 and HLX50_21240

2. 3-aminopropanal:NAD+ oxidoreductase
   2 H+-c0 + NADH-c0 + beta-Alanine-c0 => 3-Aminopropanal-c0 + NAD-c0 + H2O-c0  (c 8)
   Genes: HLX50_07795

3. 3-aminopropanal:NAD+ oxidoreductase
   3-Aminopropanal-c0 + NAD-c0 + H2O-c0 => 2 H+-c0 + NADH-c0 + beta-Alanine-c0  (c 8)
   Genes: HLX50_15205 and HLX50_21835

4. ATP:NADH 2'-phosphotransferase
   NADH-c0 + ATP-c0 => H+-c0 + ADP-c0 + NADPH-c0  (c 8)
   Genes: HLX50_10185

5. 2,5-dioxopentanoate:NADP+ 5-oxidoreductase
   2 H+-c0 + 2-Oxoglutarate-c0 + NADPH-c0 => NADP-c0 + 2,5-Dioxopentanoate-c0 + H2O-c0  (c 8)
   Genes: HLX50_21900

6. 2,5-dioxopentanoate:NADP+ 5-oxidoreductase
   NADP-c0 + 2,5-Dioxopentanoate-c0 + H2O-c0 => 2 H+-c0 + 2-Oxoglutarate-c0 + NADPH-c0  (c 8)
   Genes: HLX50_12020

7. Indole-3-acetaldehyde:NAD+ oxidoreductase
   2 H+-c0 + NADH-c0 + Indoleacetate-c0 => Indoleacetaldehyde-c0 + NAD-c0 + H2O-c0  (c 8)
   Genes: HLX50_18905

8. Indole-3-acetaldehyde:NAD+ oxidoreductase
   Indoleacetaldehyde-c0 + NAD-c0 + H2O-c0 => 2 H+-c0 + NADH-c0 + Indoleacetate-c0  (c 8)
   Genes: HLX50_19075

9. 2-Propyn-1-al:NAD+ oxidoreductase
   2 H+-c0 + NADH-c0 + Propynoate-c0 => 2-Propyn-1-al-c0 + NAD-c0 + H2O-c0  (c 8)
   Genes: HLX50_20660

10. 2-Propyn-1-al:NAD+ oxidoreductase
   2-Propyn-1-al-c0 + NAD-c0 + H2O-c0 => 2 H+-c0 + NADH-c0 + Propynoate-c0  (c 8)
   Genes: HLX50_17435

11. 4-Trimethylammoniobutanal:NAD+ 1-oxidoreductase
   2 H+-c0 + NADH-c0 + gamma-butyrobetaine-c0 => NAD-c0 + 4-Trimethylammoniobutanal-c0 + H2O-c0  (c 8)
   Genes: HLX50_04175 and HLX50_04180

12. Acetaldehyde:NAD+ oxidoreductase
   Acetaldehyde-c0 + NAD-c0 + H2O-c0 => 2 H+-c0 + NADH-c0 + Acetate-c0  (c 8)
   Genes: HLX50_06030 and HLX50_12375

13. 3,4-Dihydroxyphenylacetaldehyde:NAD+ oxidoreductase
   2 H+-c0 + NADH-c0 + Homoprotocatechuate-c0 => Protocatechuatealdehyde-c0 + NAD-c0 + H2O-c0  (c 8)
   Genes: HLX50_08110

14. 3,4-Dihydroxyphenylacetaldehyde:NAD+ oxidoreductase
   Protocatechuatealdehyde-c0 + NAD-c0 + H2O-c0 => 2 H+-c0 + NADH-c0 + Homoprotocatechuate-c0  (c 8)
   Genes: HLX50_08055

15. (S)-Methylmalonate semialdehyde:NAD+ oxidoreductase
   2 H+-c0 + NADH-c0 + Methylmalonate-c0 => 3-Oxo-2-methylpropanoate-c0 + NAD-c0 + H2O-c0  (c 8)
   Genes: HLX50_08055

16. (S)-Methylmalonate semialdehyde:NAD+ oxidoreductase
   3-Oxo-2-methylpropanoate-c0 + NAD-c0 + H2O-c0 => 2 H+-c0 + NADH-c0 + Methylmalonate-c0  (c 8)
   Genes: HLX50_07960

17. Imidazole acetaldehyde:NAD+ oxidoreductase
   2 H+-c0 + NADH-c0 + 4-Imidazoleacetate-c0 => Imidazole acetaldehyde-c0 + NAD-c0 + H2O-c0  (c 8)
   Genes: HLX50_01270

18. Imidazole acetaldehyde:NAD+ oxidoreductase
   Imidazole acetaldehyde-c0 + NAD-c0 + H2O-c0 => 2 H+-c0 + NADH-c0 + 4-Imidazoleacetate-c0  (c 8)
   Genes: HLX50_08065

19. 3alpha,7alpha-Dihydroxy-5beta-cholestan-26-al:NAD+ oxidoreductase
   2 H+-c0 + NADH-c0 + 3alpha,7alpha-Dihydroxy-5beta-cholestanate-c0 => 3alpha,7alpha-Dihydroxy-5beta-cholestan-26-al-c0 + NAD-c0 + H2O-c0  (c 8)
   Genes: HLX50_02140 or HLX50_04245 or HLX50_08315

20. 3alpha,7alpha-Dihydroxy-5beta-cholestan-26-al:NAD+ oxidoreductase
   3alpha,7alpha-Dihydroxy-5beta-cholestan-26-al-c0 + NAD-c0 + H2O-c0 => 2 H+-c0 + NADH-c0 + 3alpha,7alpha-Dihydroxy-5beta-cholestanate-c0  (c 8)
   Genes: HLX50_02140 or HLX50_04245 or HLX50_08315

21. 3,4-Dihydroxymandelaldehyde:NAD+ oxidoreductase
   2 H+-c0 + NADH-c0 + Dihydroxymandelic acid-c0 => 3,4-Dihydroxymandelaldehyde-c0 + NAD-c0 + H2O-c0  (c 8)
   Genes: HLX50_07725 and HLX50_09165

22. 3,4-Dihydroxymandelaldehyde:NAD+ oxidoreductase
   3,4-Dihydroxymandelaldehyde-c0 + NAD-c0 + H2O-c0 => 2 H+-c0 + NADH-c0 + Dihydroxymandelic acid-c0  (c 8)
   Genes: HLX50_05355 or HLX50_09775 or HLX50_10420 or HLX50_18945 or HLX50_19225

23. 3-Methoxy-4-hydroxyphenylglycolaldehyde:NAD+ oxidoreductase
   2 H+-c0 + NADH-c0 + Vanillylmandelic acid-c0 => 3-Methoxy-4-hydroxyphenylglycolaldehyde-c0 + NAD-c0 + H2O-c0  (c 8)
   Genes: HLX50_05355 or HLX50_09775 or HLX50_19225

24. 3-Methoxy-4-hydroxyphenylglycolaldehyde:NAD+ oxidoreductase
   3-Methoxy-4-hydroxyphenylglycolaldehyde-c0 + NAD-c0 + H2O-c0 => 2 H+-c0 + NADH-c0 + Vanillylmandelic acid-c0  (c 8)
   Genes: HLX50_21060 or HLX50_22345

25. 5-Hydroxyindoleacetaldehyde:NAD+ oxidoreductase
   2 H+-c0 + NADH-c0 + 5-Hydroxyindoleacetate-c0 => 5-Hydroxyindoleacetaldehyde-c0 + NAD-c0 + H2O-c0  (c 8)
   Genes: HLX50_05355 or HLX50_09775 or HLX50_10420 or HLX50_18945 or HLX50_19225

26. 5-Hydroxyindoleacetaldehyde:NAD+ oxidoreductase
   5-Hydroxyindoleacetaldehyde-c0 + NAD-c0 + H2O-c0 => 2 H+-c0 + NADH-c0 + 5-Hydroxyindoleacetate-c0  (c 8)
   Genes: HLX50_05355 or HLX50_09775 or HLX50_10420 or HLX50_18945 or HLX50_19225

27. N4-Acetylaminobutanal:NAD+ oxidoreductase
   2 H+-c0 + NADH-c0 + 4-Acetamidobutanoate-c0 => N4-Acetylaminobutanal-c0 + NAD-c0 + H2O-c0  (c 8)
   Genes: HLX50_22300

28. N4-Acetylaminobutanal:NAD+ oxidoreductase
   N4-Acetylaminobutanal-c0 + NAD-c0 + H2O-c0 => 2 H+-c0 + NADH-c0 + 4-Acetamidobutanoate-c0  (c 8)

29. Chloroacetaldehyde:NAD+ oxidoreductase
   2 H+-c0 + NADH-c0 + Chloroacetic acid-c0 => 2-Chloroethanal-c0 + NAD-c0 + H2O-c0  (c 8)
   Genes: HLX50_21315

30. Chloroacetaldehyde:NAD+ oxidoreductase
   2-Chloroethanal-c0 + NAD-c0 + H2O-c0 => 2 H+-c0 + NADH-c0 + Chloroacetic acid-c0  (c 8)

31. Aldehyde:NAD+ oxidoreductase
   2 H+-c0 + NADH-c0 + Perillic acid-c0 => Perillaldehyde-c0 + NAD-c0 + H2O-c0  (c 8)
   Genes: HLX50_02890 or HLX50_04960

32. Aldehyde:NAD+ oxidoreductase
   Perillaldehyde-c0 + NAD-c0 + H2O-c0 => 2 H+-c0 + NADH-c0 + Perillic acid-c0  (c 8)
   Genes: HLX50_10285

33. 1-octanal dehydrogenase (NAD+)
   2 H+-c0 + NADH-c0 + octanoate-c0 => octanal-c0 + NAD-c0 + H2O-c0  (c 8)
   Genes: HLX50_21315

34. 1-octanal dehydrogenase (NAD+)
   octanal-c0 + NAD-c0 + H2O-c0 => 2 H+-c0 + NADH-c0 + octanoate-c0  (c 8)
   Genes: HLX50_07270

35. 3-Butyn-1-al:NAD+ oxidoreductase
   2 H+-c0 + NADH-c0 + 3-Butynoate-c0 => 3-Butyn-1-al-c0 + NAD-c0 + H2O-c0  (c 8)

36. 3-Butyn-1-al:NAD+ oxidoreductase
   3-Butyn-1-al-c0 + NAD-c0 + H2O-c0 => 2 H+-c0 + NADH-c0 + 3-Butynoate-c0  (c 8)
   Genes: HLX50_08370 and HLX50_10840 and HLX50_10855 and HLX50_10860 and HLX50_10865

37. 6-oxohexanoate:NADP oxidoreductase
   2 H+-c0 + Adipate-c0 + NADPH-c0 => NADP-c0 + 6-Oxohexanoate-c0 + H2O-c0  (c 8)
   Genes: HLX50_21315

38. Acetaldehyde:NADP+ oxidoreductase
   NADP-c0 + Acetaldehyde-c0 + H2O-c0 => 2 H+-c0 + Acetate-c0 + NADPH-c0  (c 8)
   Genes: HLX50_02140 or HLX50_04245 or HLX50_07185 or HLX50_08315 or HLX50_16200

39. 4-Aminobutyraldehyde:NAD+ oxidoreductase
   4-Aminobutanal-c0 + NADP-c0 + H2O-c0 => 2 H+-c0 + GABA-c0 + NADPH-c0  (c 8)
   Genes: HLX50_01105

40. 6-oxohexanoate:NADP oxidoreductase
   NADP-c0 + 6-Oxohexanoate-c0 + H2O-c0 => 2 H+-c0 + Adipate-c0 + NADPH-c0  (c 8)
   Genes: HLX50_12035

41. D-Glyceraldehyde:NAD+ oxidoreductase
   D-Glyceraldehyde-c0 + NAD-c0 + H2O-c0 => 2 H+-c0 + NADH-c0 + Glycerate-c0  (c 8)
   Genes: HLX50_20975 or HLX50_09600 or HLX50_20965 or HLX50_20970

42. 4-aminobutanal:NAD+ 1-oxidoreductase
   4-Aminobutanal-c0 + NAD-c0 + H2O-c0 => 2 H+-c0 + NADH-c0 + GABA-c0  (c 8)
   Genes: HLX50_20170

43. D-Glucuronolactone:NAD+ oxidoreductase
   Glucurone-c0 + NAD-c0 + 2 H2O-c0 => 3 H+-c0 + NADH-c0 + D-Glucarate-c0  (c 8)
   Genes: HLX50_12595 or HLX50_12600

44. 4-Trimethylammoniobutanal:NAD+ 1-oxidoreductase
   NAD-c0 + 4-Trimethylammoniobutanal-c0 + H2O-c0 => 2 H+-c0 + NADH-c0 + gamma-butyrobetaine-c0  (c 8)
   Genes: HLX50_04865

45. NAD kinase (GTP)
   GTP-c0 + NAD-c0 => H+-c0 + GDP-c0 + NADP-c0  (c 8)
   Genes: HLX50_07270

46. NAD kinase (dATP)
   dATP-c0 + NAD-c0 => H+-c0 + NADP-c0 + dADP-c0  (c 8)
   Genes: HLX50_07270

47. NAD kinase (dGTP)
   dGTP-c0 + NAD-c0 => H+-c0 + dGDP-c0 + NADP-c0  (c 8)
   Genes: HLX50_20470

48. NAD kinase (dCTP)
   dCTP-c0 + NAD-c0 => H+-c0 + dCDP-c0 + NADP-c0  (c 8)
   Genes: HLX50_20470

49. NAD kinase (dTTP)
   TTP-c0 + NAD-c0 => H+-c0 + dTDP-c0 + NADP-c0  (c 8)
   Genes: HLX50_20470

Subsystem: mitochondrial NADPH production (yeast)